Cysteine and methionine metabolism in [Clostridium] innocuum (metagenomic species pangenome msp_0103)
Subsystem of Gut microbiome atlas model msp_0103, a genome-scale metabolic model of [Clostridium] innocuum (metagenomic species pangenome msp_0103). It holds 29 reactions.
The model file names no subsystems; reactions are grouped by the subsystem or pathway that their identifiers have in BiGG, VMH, KEGG or MetaCyc, so a group may be only a fragment of its pathway.

reaction | equation | compartment | EC | gene rule | PMID
serine O-acetyltransferase | Acetyl-CoA + L-Serine -> CoA + O-Acetyl-L-serine | cytosol | 2.3.1.30 | - | -
O3-Acetyl-L-serine acetate-lyase (adding hydrogen sulfide) | H2S + O-Acetyl-L-serine -> Acetate + H+ + L-Cysteine | cytosol | 2.5.1.47, 2.5.1.65, 4.2.99.8 | - | -
L-Cysteine L-homocysteine-lyase (deaminating) | H2O + L-Cysteine -> NH3 + Pyruvate + H2S | cytosol | 4.1.99.1, 4.4.1.1, 4.4.1.8 | - | -
L-Cystine Lysteine-lyase (deaminating) | H2O + L-Cystine <-> NH3 + Pyruvate + Thiocysteine | cytosol | 4.4.1.1, 4.4.1.8 | - | -
3-sulfolactate bisulfite-lyase | 3-Sulfolactate <-> Pyruvate + Sulfite | cytosol | 4.4.1.24 | - | -
O-Acetyl-L-homoserine acetate-lyase (adding methanethiol) | H2S + O-Acetyl-L-homoserine -> Acetate + H+ + Homocysteine | cytosol | 2.5.1.49, 4.2.99.8, 4.2.99.10 | - | -
S-Adenosyl-L-methionine:L-homocysteine S-methyltransferase | S-Adenosyl-L-methionine + Homocysteine -> S-Adenosyl-homocysteine + L-Methionine + H+ | cytosol | 2.1.1.10 | - | -
S-Adenosyl-L-homocysteine homocysteinylribohydrolase | H2O + S-Adenosyl-homocysteine <-> Adenine + S-Ribosylhomocysteine | cytosol | 3.2.2.9 | - | -
Methylthioadenosine methylthioribohydrolase | H2O + 5-Methylthioadenosine <-> Adenine + 5-Methylthio-D-ribose | cytosol | 3.2.2.16, 3.2.2.9 | - | -
5'-Methylthioadenosine:orthophosphate | Phosphate + H+ + 5-Methylthioadenosine <-> Adenine + methylthioribose-1-phosphate | cytosol | 2.4.2.28 | - | -
5-Methylthio-5-deoxy-D-ribose-1-phosphate ketol-isomerase | methylthioribose-1-phosphate <-> methylthioribulose-1-phosphate | cytosol | 5.3.1.23 | - | -
S-Methyl-5-thio-D-ribulose-1-phosphate hydro-lyase | methylthioribulose-1-phosphate -> H2O + 2,3-diketo5-methylthio-1-phosphopentane | cytosol | 4.2.1.109 | - | -
ATP:S5-methyl-5-thio-D-ribose 1-phosphotransferase | ATP + 5-Methylthio-D-ribose -> ADP + methylthioribose-1-phosphate | cytosol | 2.7.1.100 | - | -
ATP:L-methione S-adenosyltransferase | H2O + ATP + L-Methionine <-> Phosphate + PPi + S-Adenosyl-L-methionine | cytosol | 2.5.1.6 | - | -
S-Adenosyl-L-methionine carboxy-lyase | S-Adenosyl-L-methionine + H+ -> CO2 + S-Adenosylmethioninamine | cytosol | 4.1.1.50 | - | -
S-Adenosylmethioninamine:putrescine 3-aminopropyltransferase | Putrescine + S-Adenosylmethioninamine -> H+ + 5-Methylthioadenosine + Spermidine | cytosol | 2.5.1.16 | - | -
S-Adenosyl-L-methionine:DNA (cytosine-5-)-methyltransferase | S-Adenosyl-L-methionine + DNA cytosine -> S-Adenosyl-homocysteine + H+ + DNA 5-methylcytosine | cytosol | 2.1.1.37 | - | -
2-keto-4-methylthiobutyrate transamination | L-Glutamate + 4-methylthio 2-oxobutyrate <-> 2-Oxoglutarate + L-Methionine | cytosol | 2.6.1.5, 2.6.1.57 | - | -
L-Cysteine:2-oxoglutarate aminotransferase | 2-Oxoglutarate + L-Cysteine <-> L-Glutamate + Mercaptopyruvate | cytosol | 2.6.1.3, 2.6.1.1 | - | -
L-Cysteate:2-oxoglutarate aminotransferase | 2-Oxoglutarate + L-Cysteate <-> L-Glutamate + 3-Sulfopyruvate | cytosol | 2.6.1.1 | - | -
3-Sulfino-L-alanine:2-oxoglutarate aminotransferase | L-Glutamate + 3-Sulfinopyruvate -> 2-Oxoglutarate + 3-Sulfinoalanine | cytosol | 2.6.1.1 | - | -
3-Mercaptolactate:NAD+ oxidoreductase | NADH + H+ + Mercaptopyruvate -> NAD + 3-Mercaptolactate | cytosol | 1.1.1.27 | - | -
5-Methyltetrahydrofolate:L-homocysteine S-methyltransferase | 5-Methyltetrahydrofolate + Homocysteine -> L-Methionine + Tetrahydrofolate | cytosol | 2.1.1.13, 2.1.1.14 | - | -
L-Cysteine:oxygen oxidoreductase | O2 + L-Cysteine -> H+ + 3-Sulfinoalanine | cytosol | 1.13.11.20 | - | -
L-Serine hydro-lyase (deaminating) | L-Serine <-> H2O + Dehydroalanine | cytosol | 4.3.1.17 | - | -
Acetyl-CoA:L-homoserine O-acetyltransferase | Acetyl-CoA + L-Homoserine -> CoA + O-Acetyl-L-homoserine | cytosol | 2.3.1.31 | - | -
O-Acetyl-L-homoserine acetate-lyase (adding methanethiol) | H2S2O3 + O-Acetyl-L-homoserine + trdrd -> Acetate + Sulfite + Homocysteine + trdox | cytosol | 2.5.1.49 | - | -
Succinyl-CoA:L-homoserine O-succinyltransferase | Succinyl-CoA + L-Homoserine -> CoA + O-Succinyl-L-homoserine | cytosol | 2.3.1.46 | - | -
L-methionine:oxidized-thioredoxin S-oxidoreductase | L-Methionine S-oxide + trdrd -> H2O + L-Methionine + trdox | cytosol | 1.8.4.13, 1.8.4.14 | - | -